Pathway: Fatty acid metabolism - Radiobacillus deserti
KEGG pathway aqt01212
Organism: Radiobacillus deserti (Prokaryotes > Bacteria > Bacilli > Radiobacillus)
Genes are placed on KEGG's reference pathway by orthology. The organism may not use every step.
Class: Pathway map

Fatty acid biosynthesis, elongation (module M00083, complete in this genome)
1) Acetyl-[acyl-carrier protein] + Malonyl-[acyl-carrier protein] => Acetoacetyl-[acp]. Acetyl-[acyl-carrier protein] + Malonyl-[acyl-carrier protein] <=> Acetoacetyl-[acp] + CO2 + Acyl-carrier protein (R04355, EC 2.3.1.179). Catalysed by 3-oxoacyl-[acyl-carrier-protein] synthase II: fabF (FN924_06125), FN924_06925.
2) Acetoacetyl-[acp] => (3R)-3-Hydroxybutanoyl-[acyl-carrier protein]. (3R)-3-Hydroxybutanoyl-[acyl-carrier protein] + NADP+ <=> Acetoacetyl-[acp] + NADPH + H+ (R04533, EC 1.1.1.100). Catalysed by 3-oxoacyl-[acyl-carrier protein] reductase: FN924_03260, FN924_03835, FN924_05920, fabG (FN924_08170).
3) (3R)-3-Hydroxybutanoyl-[acyl-carrier protein] => But-2-enoyl-[acyl-carrier protein]. (3R)-3-Hydroxybutanoyl-[acyl-carrier protein] <=> But-2-enoyl-[acyl-carrier protein] + H2O (R04428, EC 4.2.1.59). Catalysed by 3-hydroxyacyl-[acyl-carrier-protein] dehydratase: fabZ (FN924_16460).
4) But-2-enoyl-[acyl-carrier protein] => Butyryl-[acp]. Butyryl-[acp] + NAD+ <=> But-2-enoyl-[acyl-carrier protein] + NADH + H+ (R04429, EC 1.3.1.9). Catalysed by enoyl-[acyl-carrier protein] reductase I: fabI (FN924_06250), fabI (FN924_09360). Alternatively: Butyryl-[acp] + NADP+ <=> But-2-enoyl-[acyl-carrier protein] + NADPH + H+ (R04430, EC 1.3.1.10). Catalysed by enoyl-[acyl-carrier protein] reductase I: fabI.
5) Butyryl-[acp] + Malonyl-[acyl-carrier protein] => 3-Oxohexanoyl-[acp]. Butyryl-[acp] + Malonyl-[acyl-carrier protein] <=> 3-Oxohexanoyl-[acp] + CO2 + Acyl-carrier protein (R04952, EC 2.3.1.179). Catalysed by 3-oxoacyl-[acyl-carrier-protein] synthase II: fabF, FN924_06925.
6) 3-Oxohexanoyl-[acp] => (3R)-3-Hydroxyhexanoyl-[acyl-carrier protein]. (3R)-3-Hydroxyhexanoyl-[acyl-carrier protein] + NADP+ <=> 3-Oxohexanoyl-[acp] + NADPH + H+ (R04953, EC 1.1.1.100). Catalysed by 3-oxoacyl-[acyl-carrier protein] reductase: FN924_03260, FN924_03835, FN924_05920, fabG.
7) (3R)-3-Hydroxyhexanoyl-[acyl-carrier protein] => trans-Hex-2-enoyl-[acp]. (3R)-3-Hydroxyhexanoyl-[acyl-carrier protein] <=> trans-Hex-2-enoyl-[acp] + H2O (R04954, EC 4.2.1.59). Catalysed by 3-hydroxyacyl-[acyl-carrier-protein] dehydratase: fabZ.
8) trans-Hex-2-enoyl-[acp] => Hexanoyl-[acp]. Hexanoyl-[acp] + NAD+ <=> trans-Hex-2-enoyl-[acp] + NADH + H+ (R04955, EC 1.3.1.9). Catalysed by enoyl-[acyl-carrier protein] reductase I: fabI. Alternatively: Hexanoyl-[acp] + NADP+ <=> trans-Hex-2-enoyl-[acp] + NADPH + H+ (R04956, EC 1.3.1.10). Catalysed by enoyl-[acyl-carrier protein] reductase I: fabI.
9) Hexanoyl-[acp] + Malonyl-[acyl-carrier protein] => 3-Oxooctanoyl-[acp]. Hexanoyl-[acp] + Malonyl-[acyl-carrier protein] <=> 3-Oxooctanoyl-[acp] + CO2 + Acyl-carrier protein (R04957, EC 2.3.1.179). Catalysed by 3-oxoacyl-[acyl-carrier-protein] synthase II: fabF, FN924_06925.
10) 3-Oxooctanoyl-[acp] => (3R)-3-Hydroxyoctanoyl-[acyl-carrier protein]. (3R)-3-Hydroxyoctanoyl-[acyl-carrier protein] + NADP+ <=> 3-Oxooctanoyl-[acp] + NADPH + H+ (R04536, EC 1.1.1.100). Catalysed by 3-oxoacyl-[acyl-carrier protein] reductase: FN924_03260, FN924_03835, FN924_05920, fabG.
11) (3R)-3-Hydroxyoctanoyl-[acyl-carrier protein] => trans-Oct-2-enoyl-[acp]. (3R)-3-Hydroxyoctanoyl-[acyl-carrier protein] <=> trans-Oct-2-enoyl-[acp] + H2O (R04537, EC 4.2.1.59). Catalysed by 3-hydroxyacyl-[acyl-carrier-protein] dehydratase: fabZ.
12) trans-Oct-2-enoyl-[acp] => Octanoyl-[acp]. Octanoyl-[acp] + NAD+ <=> trans-Oct-2-enoyl-[acp] + NADH + H+ (R04958, EC 1.3.1.9). Catalysed by enoyl-[acyl-carrier protein] reductase I: fabI. Alternatively: Octanoyl-[acp] + NADP+ <=> trans-Oct-2-enoyl-[acp] + NADPH + H+ (R04959, EC 1.3.1.10). Catalysed by enoyl-[acyl-carrier protein] reductase I: fabI.
13) Octanoyl-[acp] + Malonyl-[acyl-carrier protein] => 3-Oxodecanoyl-[acp]. Octanoyl-[acp] + Malonyl-[acyl-carrier protein] <=> 3-Oxodecanoyl-[acp] + CO2 + Acyl-carrier protein (R04960, EC 2.3.1.179). Catalysed by 3-oxoacyl-[acyl-carrier-protein] synthase II: fabF, FN924_06925.
14) 3-Oxodecanoyl-[acp] => (3R)-3-Hydroxydecanoyl-[acyl-carrier protein]. (3R)-3-Hydroxydecanoyl-[acyl-carrier protein] + NADP+ <=> 3-Oxodecanoyl-[acp] + NADPH (R04534, EC 1.1.1.100). Catalysed by 3-oxoacyl-[acyl-carrier protein] reductase: FN924_03260, FN924_03835, FN924_05920, fabG.
15) (3R)-3-Hydroxydecanoyl-[acyl-carrier protein] => trans-Dec-2-enoyl-[acp]. (3R)-3-Hydroxydecanoyl-[acyl-carrier protein] <=> trans-Dec-2-enoyl-[acp] + H2O (R04535, EC 4.2.1.59). Catalysed by 3-hydroxyacyl-[acyl-carrier-protein] dehydratase: fabZ.
16) trans-Dec-2-enoyl-[acp] => Decanoyl-[acp]. Decanoyl-[acp] + NAD+ <=> trans-Dec-2-enoyl-[acp] + NADH + H+ (R04961, EC 1.3.1.9). Catalysed by enoyl-[acyl-carrier protein] reductase I: fabI. Alternatively: Decanoyl-[acp] + NADP+ <=> trans-Dec-2-enoyl-[acp] + NADPH + H+ (R04962, EC 1.3.1.10). Catalysed by enoyl-[acyl-carrier protein] reductase I: fabI.
17) Decanoyl-[acp] + Malonyl-[acyl-carrier protein] => 3-Oxododecanoyl-[acp]. Decanoyl-[acp] + Malonyl-[acyl-carrier protein] <=> 3-Oxododecanoyl-[acp] + CO2 + Acyl-carrier protein (R04963, EC 2.3.1.179). Catalysed by 3-oxoacyl-[acyl-carrier-protein] synthase II: fabF, FN924_06925.
18) 3-Oxododecanoyl-[acp] => (3R)-3-Hydroxydodecanoyl-[acyl-carrier protein]. (3R)-3-Hydroxydodecanoyl-[acyl-carrier protein] + NADP+ <=> 3-Oxododecanoyl-[acp] + NADPH + H+ (R04964, EC 1.1.1.100). Catalysed by 3-oxoacyl-[acyl-carrier protein] reductase: FN924_03260, FN924_03835, FN924_05920, fabG.
19) (3R)-3-Hydroxydodecanoyl-[acyl-carrier protein] => trans-Dodec-2-enoyl-[acp]. (3R)-3-Hydroxydodecanoyl-[acyl-carrier protein] <=> trans-Dodec-2-enoyl-[acp] + H2O (R04965, EC 4.2.1.59). Catalysed by 3-hydroxyacyl-[acyl-carrier-protein] dehydratase: fabZ.
20) trans-Dodec-2-enoyl-[acp] => Dodecanoyl-[acyl-carrier protein]. Dodecanoyl-[acyl-carrier protein] + NAD+ <=> trans-Dodec-2-enoyl-[acp] + NADH + H+ (R04724, EC 1.3.1.9). Catalysed by enoyl-[acyl-carrier protein] reductase I: fabI. Alternatively: Dodecanoyl-[acyl-carrier protein] + NADP+ <=> trans-Dodec-2-enoyl-[acp] + NADPH + H+ (R04725, EC 1.3.1.10). Catalysed by enoyl-[acyl-carrier protein] reductase I: fabI.
21) Dodecanoyl-[acyl-carrier protein] + Malonyl-[acyl-carrier protein] => 3-Oxotetradecanoyl-[acp]. Dodecanoyl-[acyl-carrier protein] + Malonyl-[acyl-carrier protein] <=> 3-Oxotetradecanoyl-[acp] + CO2 + Acyl-carrier protein (R04726, EC 2.3.1.179). Catalysed by 3-oxoacyl-[acyl-carrier-protein] synthase II: fabF, FN924_06925.
22) 3-Oxotetradecanoyl-[acp] => (3R)-3-Hydroxytetradecanoyl-[acyl-carrier protein]. (3R)-3-Hydroxytetradecanoyl-[acyl-carrier protein] + NADP+ <=> 3-Oxotetradecanoyl-[acp] + NADPH + H+ (R04566, EC 1.1.1.100). Catalysed by 3-oxoacyl-[acyl-carrier protein] reductase: FN924_03260, FN924_03835, FN924_05920, fabG.
23) (3R)-3-Hydroxytetradecanoyl-[acyl-carrier protein] => trans-Tetradec-2-enoyl-[acp]. (3R)-3-Hydroxytetradecanoyl-[acyl-carrier protein] <=> trans-Tetradec-2-enoyl-[acp] + H2O (R04568, EC 4.2.1.59). Catalysed by 3-hydroxyacyl-[acyl-carrier-protein] dehydratase: fabZ.
24) trans-Tetradec-2-enoyl-[acp] => Tetradecanoyl-[acp]. Tetradecanoyl-[acp] + NAD+ <=> trans-Tetradec-2-enoyl-[acp] + NADH + H+ (R04966, EC 1.3.1.9). Catalysed by enoyl-[acyl-carrier protein] reductase I: fabI. Alternatively: Tetradecanoyl-[acp] + NADP+ <=> trans-Tetradec-2-enoyl-[acp] + NADPH + H+ (R04967, EC 1.3.1.10). Catalysed by enoyl-[acyl-carrier protein] reductase I: fabI.
25) Tetradecanoyl-[acp] + Malonyl-[acyl-carrier protein] => 3-Oxohexadecanoyl-[acp]. Tetradecanoyl-[acp] + Malonyl-[acyl-carrier protein] <=> 3-Oxohexadecanoyl-[acp] + CO2 + Acyl-carrier protein (R04968, EC 2.3.1.179). Catalysed by 3-oxoacyl-[acyl-carrier-protein] synthase II: fabF, FN924_06925.
26) 3-Oxohexadecanoyl-[acp] => (3R)-3-Hydroxypalmitoyl-[acyl-carrier protein]. (3R)-3-Hydroxypalmitoyl-[acyl-carrier protein] + NADP+ <=> 3-Oxohexadecanoyl-[acp] + NADPH + H+ (R04543, EC 1.1.1.100). Catalysed by 3-oxoacyl-[acyl-carrier protein] reductase: FN924_03260, FN924_03835, FN924_05920, fabG.
27) (3R)-3-Hydroxypalmitoyl-[acyl-carrier protein] => trans-Hexadec-2-enoyl-[acp]. (3R)-3-Hydroxypalmitoyl-[acyl-carrier protein] <=> trans-Hexadec-2-enoyl-[acp] + H2O (R04544, EC 4.2.1.59). Catalysed by 3-hydroxyacyl-[acyl-carrier-protein] dehydratase: fabZ.
28) trans-Hexadec-2-enoyl-[acp] => Hexadecanoyl-[acp]. Hexadecanoyl-[acp] + NAD+ <=> trans-Hexadec-2-enoyl-[acp] + NADH + H+ (R04969, EC 1.3.1.9). Catalysed by enoyl-[acyl-carrier protein] reductase I: fabI. Alternatively: Hexadecanoyl-[acp] + NADP+ <=> trans-Hexadec-2-enoyl-[acp] + NADPH + H+ (R04970, EC 1.3.1.10). Catalysed by enoyl-[acyl-carrier protein] reductase I: fabI.

Fatty acid biosynthesis, initiation (module M00082, complete in this genome)
1) Acetyl-CoA => Malonyl-CoA. ATP + Acetyl-CoA + HCO3- <=> ADP + Orthophosphate + Malonyl-CoA (R00742, EC 6.4.1.2). Catalysed by acetyl-CoA carboxylase, biotin carboxylase subunit: accC (FN924_10420); acetyl-CoA carboxylase carboxyl transferase subunit alpha: accA (FN924_11990); acetyl-CoA carboxylase carboxyl transferase subunit beta: FN924_11995; acetyl-CoA carboxylase biotin carboxyl carrier protein: accB (FN924_10425).
2) Malonyl-CoA => Malonyl-[acyl-carrier protein]. Malonyl-CoA + Acyl-carrier protein <=> CoA + Malonyl-[acyl-carrier protein] (R01626, EC 2.3.1.39). Catalysed by [acyl-carrier-protein] S-malonyltransferase: fabD (FN924_08165).
3) From the substrate of step 1: Acetyl-CoA => Acetyl-[acyl-carrier protein]. Reaction R01624. No gene is listed for this step.
4) Acetyl-[acyl-carrier protein] + Malonyl-[acyl-carrier protein] => Acetoacetyl-[acp]. Reaction R04355 (fabF, FN924_06925), as in step 1 of module M00083.
  Alternative to steps 3-4: Acetyl-CoA + Malonyl-[acyl-carrier protein] => Acetoacetyl-[acp]. Acetyl-CoA + Malonyl-[acyl-carrier protein] <=> Acetoacetyl-[acp] + CoA + CO2 (R10707, EC 2.3.1.180). Catalysed by 3-oxoacyl-[acyl-carrier-protein] synthase III: FN924_06120.

Further reactions
  (S)-3-Hydroxyhexadecanoyl-CoA <=> 3-Oxopalmitoyl-CoA. (S)-3-Hydroxyhexadecanoyl-CoA + NAD+ <=> 3-Oxopalmitoyl-CoA + NADH + H+ (R04737, EC 1.1.1.35). Catalysed by 3-hydroxyacyl-CoA dehydrogenase: FN924_18040; 3-hydroxyacyl-CoA dehydrogenase: FN924_18005.
  3-Oxopalmitoyl-CoA <=> Tetradecanoyl-CoA + Acetyl-CoA. Tetradecanoyl-CoA + Acetyl-CoA <=> CoA + 3-Oxopalmitoyl-CoA (R03991, EC 2.3.1.16). Catalysed by acetyl-CoA acyltransferase: FN924_18000.
  (S)-3-Hydroxytetradecanoyl-CoA <=> 3-Oxotetradecanoyl-CoA. (S)-3-Hydroxytetradecanoyl-CoA + NAD+ <=> 3-Oxotetradecanoyl-CoA + NADH (R04739, EC 1.1.1.35). Catalysed by 3-hydroxyacyl-CoA dehydrogenase: FN924_18040; 3-hydroxyacyl-CoA dehydrogenase: FN924_18005.
  3-Oxotetradecanoyl-CoA <=> Lauroyl-CoA + Acetyl-CoA. Lauroyl-CoA + Acetyl-CoA <=> CoA + 3-Oxotetradecanoyl-CoA (R03858, EC 2.3.1.16). Catalysed by acetyl-CoA acyltransferase: FN924_18000.
  (S)-3-Hydroxydodecanoyl-CoA <=> 3-Oxododecanoyl-CoA. (S)-3-Hydroxydodecanoyl-CoA + NAD+ <=> 3-Oxododecanoyl-CoA + NADH + H+ (R04741, EC 1.1.1.35). Catalysed by 3-hydroxyacyl-CoA dehydrogenase: FN924_18040; 3-hydroxyacyl-CoA dehydrogenase: FN924_18005.
  3-Oxododecanoyl-CoA <=> Decanoyl-CoA + Acetyl-CoA. Decanoyl-CoA + Acetyl-CoA <=> CoA + 3-Oxododecanoyl-CoA (R04742, EC 2.3.1.16). Catalysed by acetyl-CoA acyltransferase: FN924_18000.
  (S)-Hydroxydecanoyl-CoA <=> 3-Oxodecanoyl-CoA. (S)-Hydroxydecanoyl-CoA + NAD+ <=> 3-Oxodecanoyl-CoA + NADH + H+ (R04743, EC 1.1.1.35). Catalysed by 3-hydroxyacyl-CoA dehydrogenase: FN924_18040; 3-hydroxyacyl-CoA dehydrogenase: FN924_18005.
  3-Oxodecanoyl-CoA <=> Octanoyl-CoA + Acetyl-CoA. Octanoyl-CoA + Acetyl-CoA <=> CoA + 3-Oxodecanoyl-CoA (R03778, EC 2.3.1.16). Catalysed by acetyl-CoA acyltransferase: FN924_18000.
  (S)-3-Hydroxyoctanoyl-CoA <=> 3-Oxooctanoyl-CoA. (S)-3-Hydroxyoctanoyl-CoA + NAD+ <=> 3-Oxooctanoyl-CoA + NADH + H+ (R04745, EC 1.1.1.35). Catalysed by 3-hydroxyacyl-CoA dehydrogenase: FN924_18040; 3-hydroxyacyl-CoA dehydrogenase: FN924_18005.
  3-Oxooctanoyl-CoA <=> Hexanoyl-CoA + Acetyl-CoA. Hexanoyl-CoA + Acetyl-CoA <=> CoA + 3-Oxooctanoyl-CoA (R04747, EC 2.3.1.16). Catalysed by acetyl-CoA acyltransferase: FN924_18000.
  (S)-Hydroxyhexanoyl-CoA <=> 3-Oxohexanoyl-CoA. (S)-Hydroxyhexanoyl-CoA + NAD+ <=> 3-Oxohexanoyl-CoA + NADH + H+ (R04748, EC 1.1.1.35). Catalysed by 3-hydroxyacyl-CoA dehydrogenase: FN924_18040; 3-hydroxyacyl-CoA dehydrogenase: FN924_18005.
  3-Oxohexanoyl-CoA <=> Butanoyl-CoA + Acetyl-CoA. Acetyl-CoA + Butanoyl-CoA <=> CoA + 3-Oxohexanoyl-CoA (R01177, EC 2.3.1.16). Catalysed by acetyl-CoA acyltransferase: FN924_18000.
  (S)-3-Hydroxybutanoyl-CoA <=> Acetoacetyl-CoA. (S)-3-Hydroxybutanoyl-CoA + NAD+ <=> Acetoacetyl-CoA + NADH + H+ (R01975, EC 1.1.1.35). Catalysed by 3-hydroxyacyl-CoA dehydrogenase: FN924_18040; 3-hydroxyacyl-CoA dehydrogenase: FN924_18005.
  Acetoacetyl-CoA <=> Acetyl-CoA. 2 Acetyl-CoA <=> CoA + Acetoacetyl-CoA (R00238, EC 2.3.1.16). Catalysed by acetyl-CoA acyltransferase: FN924_18000.
  Hexadecanoic acid => Palmitoyl-CoA. ATP + Hexadecanoic acid + CoA <=> AMP + Palmitoyl-CoA + Diphosphate (R01280, EC 6.2.1.3). Catalysed by long-chain-fatty-acid---CoA ligase: FN924_17990.
  Hexadecanoyl-[acp] => 3-Oxostearoyl-[acp]. Hexadecanoyl-[acp] + Malonyl-[acyl-carrier protein] <=> 3-Oxostearoyl-[acp] + Acyl-carrier protein + CO2 (R07762, EC 2.3.1.179). Catalysed by 3-oxoacyl-[acyl-carrier-protein] synthase II: fabF, FN924_06925.
  3-Oxostearoyl-[acp] => (3R)-3-Hydroxyoctadecanoyl-[acyl-carrier protein]. 3-Oxostearoyl-[acp] + NADPH + H+ <=> (3R)-3-Hydroxyoctadecanoyl-[acyl-carrier protein] + NADP+ (R07763, EC 1.1.1.100). Catalysed by 3-oxoacyl-[acyl-carrier protein] reductase: FN924_03260, FN924_03835, FN924_05920, fabG.
  (3R)-3-Hydroxyoctadecanoyl-[acyl-carrier protein] => (2E)-Octadecenoyl-[acp]. (3R)-3-Hydroxyoctadecanoyl-[acyl-carrier protein] <=> (2E)-Octadecenoyl-[acp] + H2O (R07764, EC 2.3.1.-, 4.2.1.-). Catalysed by 3-hydroxyacyl-[acyl-carrier-protein] dehydratase: fabZ.
  (2E)-Octadecenoyl-[acp] => Octadecanoyl-[acyl-carrier protein]. (2E)-Octadecenoyl-[acp] + NADH + H+ <=> Octadecanoyl-[acyl-carrier protein] + NAD+ (R07765, EC 1.3.1.9). Catalysed by enoyl-[acyl-carrier protein] reductase I: fabI.

Modules complete in this genome
  beta-Oxidation, acyl-CoA synthesis (M00086)
  Fatty acid biosynthesis, initiation (M00082)
  Fatty acid biosynthesis, elongation (M00083)
